Lysine biosynthesis in Actinomyces israelii
Subsystem of 1659.4 (emmamglass/PATHGENN), a genome-scale metabolic model of Actinomyces israelii. It holds 11 reactions and 14 genes.
The model file names no subsystems; reactions are grouped by the subsystem or pathway that their identifiers have in BiGG, VMH, KEGG or MetaCyc, so a group may be only a fragment of its pathway.
Gene identifiers with a prefix, such as air:NCTC12972_00119, appear to be sequence matches in KEGG and can belong to other species.

1. Succinyl-Coa:2,3,4,5-Tetrahydropyridine-2,6-Dicarboxylate N-Succinyltransferase, EC 2.3.1.117
   Succinyl-CoA + tetrahydrodipicolinate + H2O <=> N-Succinyl-L-2-amino-6-oxopimelate + CoA  (cytosol)
   Genes: air:NCTC12972_00119

2. N-Succinyl-L-2,6-Diaminoheptanedioate:2-Oxoglutarate Amino-Transferase, EC 2.6.1.17
   2-Oxoglutarate + N-Succinyl-L-2,6-diaminopimelate <=> L-Glutamate + N-Succinyl-L-2-amino-6-oxopimelate  (cytosol)
   Genes: air:NCTC12972_00651

3. 2-Aminoadipic Aminotransferase, EC 2.6.1.39
   L-2-Aminoadipate + 2-Oxoglutarate <=> 2-Oxoadipate + L-Glutamate  (cytosol)
   Genes: air:NCTC12972_01909 or kbs:EPA93_02230

4. N-Succinyl-LL-2,6-diaminoheptanedioate amidohydrolase, EC 3.5.1.18
   N-Succinyl-L-2,6-diaminopimelate + H2O <=> LL-2,6-Diaminopimelate + Succinate  (cytosol)
   Genes: ssob:DK181_02715

5. DAPE, EC 5.1.1.7
   LL-2,6-Diaminopimelate <=> meso-2,6-Diaminopimelate  (cytosol)
   Genes: air:NCTC12972_00585

6. meso-2,6-diaminoheptanedioate:NADP+ oxidoreductase (deaminating), EC 1.4.1.16
   H2O + NADP + meso-2,6-Diaminopimelate <=> L-2-Amino-6-oxopimelate + NADPH + NH3 + H+  (cytosol)
   Genes: air:NCTC12972_00086

7. Udp-N-Acetylmuramoyl-L-Alanyl-D-Glutamate:(L)-Meso-2,6-Diaminoheptanedioate Gamma-Ligase (Adp-Forming), EC 6.3.2.13
   UDP-N-acetylmuramoyl-L-alanyl-D-glutamate + ATP + meso-2,6-Diaminopimelate => UDP-N-acetylmuramoyl-L-alanyl-D-gamma-glutamyl-meso-2-6-diaminopimelate + ADP + Phosphate + H+  (cytosol)
   Genes: air:NCTC12972_00606

8. UDP-N-acetylmuramoyl-L-alanyl-D-glutamyl-meso-2,6-diaminopimeloyl-D-alanyl-D-alanine synthetase, EC 6.3.2.10, 6.3.2.15
   Ala-Ala + UDP-N-acetylmuramoyl-L-alanyl-D-gamma-glutamyl-meso-2-6-diaminopimelate + ATP <=> UDP-N-acetylmuramoyl-L-alanyl-D-glutamyl-6-carboxy-L-lysyl-D-alanyl- D-alanine + ADP + Phosphate + H+  (cytosol)
   Genes: air:NCTC12972_00607 or hmo:HM1_1592 or upv:EJN92_15375

9. DAP-decarboxylase, EC 4.1.1.20
   H+ + meso-2,6-Diaminopimelate => L-Lysine + CO2  (cytosol)
   Genes: caer:CSV91_01285 or air:NCTC12972_00280

10. (S)-2,3,4,5-tetrahydropyridine-2,6-dicarboxylate:NAD(P)+ oxidoreductase, EC 1.3.1.26
   NAD + tetrahydrodipicolinate <=> Dihydrodipicolinate + NADH + H+  (cytosol)
   Genes: air:NCTC12972_01138

11. (S)-2,3,4,5-tetrahydropyridine-2,6-dicarboxylate:NAD(P)+ oxidoreductase, EC 1.3.1.26
   NADP + tetrahydrodipicolinate <=> NADPH + H+ + Dihydrodipicolinate  (cytosol)
   Genes: air:NCTC12972_01138

Genes: air:NCTC12972_00119, ssob:DK181_02715, air:NCTC12972_00585, air:NCTC12972_00607, hmo:HM1_1592, upv:EJN92_15375, air:NCTC12972_01138, air:NCTC12972_00651, air:NCTC12972_00086, air:NCTC12972_01909, kbs:EPA93_02230, air:NCTC12972_00606, caer:CSV91_01285, air:NCTC12972_00280